One subsystem of EMBL GEMs Bacillus pseudofirmus OF4, a genome-scale metabolic model of Bacillus pseudofirmus OF4: 9 reactions and 8 genes.
The model file names no subsystems; reactions are grouped by the subsystem or pathway that their identifiers have in BiGG, VMH, KEGG or MetaCyc, so a group may be only a fragment of its pathway.

reaction | equation | compartment | EC | gene rule | PMID
Acyl Carrier Protein Synthase | Coenzyme A + H2O → 2 H+ + Pantetheine 4'-phosphate + Adenosine 3',5'-bisphosphate | cytosol | 3.6.1.- | WP_012957995.1 | -
Futalosine synthase | Chorismate + H+ + IMP + Phosphoenolpyruvate → CO2 + 2 Phosphate + Pyruvate + Futalosine | cytosol | - | WP_012958494.1 | -
Futalosine hydrolase | H2O + Futalosine → Hypoxanthine + De-hypoxanthine futalosine | cytosol | 3.2.2.26 | WP_012957329.1 | -
Dehypoxanthinylfutalosine cyclase | 2 S-Adenosyl-L-methionine + 2 Flavodoxin reduced + De-hypoxanthine futalosine → 2 5'-Deoxyadenosine + 2 Flavodoxin semi oxidized + 2 L-Methionine + Cyclic de-hypoxanthine futalosine | cytosol | - | WP_012959999.1 or WP_012960303.1 | -
1,4-dihydroxy-6-naphthoate synthase | Cyclic de-hypoxanthine futalosine → 1,4-Dihydroxy-2-naphthoate + D-Glyceraldehyde | cytosol | - | WP_012957330.1 | -
Hydroxymethylpyrimidine kinase (CTP) | 4-Amino-5-hydroxymethyl-2-methylpyrimidine + CTP → 4-Amino-2-methyl-5-phosphomethylpyrimidine + CDP + H+ | cytosol | - | WP_012958222.1 | -
Hydroxymethylpyrimidine kinase (UTP) | 4-Amino-5-hydroxymethyl-2-methylpyrimidine + UTP → 4-Amino-2-methyl-5-phosphomethylpyrimidine + H+ + UDP | cytosol | - | WP_012958222.1 | -
Hydroxymethylpyrimidine kinase (GTP) | 4-Amino-5-hydroxymethyl-2-methylpyrimidine + GTP → 4-Amino-2-methyl-5-phosphomethylpyrimidine + GDP + H+ | cytosol | - | WP_012958222.1 | -
Phosphopantothenate-cysteine ligase | D-4'-Phosphopantothenate + CTP + L-Cysteine → N-((R)-4-Phosphopantothenoyl)-L-cysteine + CDP + H+ + Phosphate | cytosol | 6.3.2.5 | WP_012959442.1 | -

Genes: WP_012957995.1, WP_012957330.1, WP_012959999.1, WP_012960303.1, WP_012957329.1, WP_012958494.1, WP_012958222.1, WP_012959442.1

Subsystem: Vitamins and Cofactor Biosynthesis